A KEGG organism pathway
Organism: Campylobacter hominis (Prokaryotes > Bacteria > Campylobacterota > Campylobacter) (part 3 of 5)
Projected from a reference pathway through KEGG orthologs, so not all of it need apply to this organism.

[Reaction sequence 36]
Step 7: 5-Carboxyamino-1-(5-phospho-D-ribosyl)imidazole <=> 1-(5-Phospho-D-ribosyl)-5-amino-4-imidazolecarboxylate (R07405, EC 5.4.99.18). Catalysed by 5-(carboxyamino)imidazole ribonucleotide mutase: purE (CHAB381_1500).
Step 8: 1-(5-Phospho-D-ribosyl)-5-amino-4-imidazolecarboxylate <=> 1-(5'-Phosphoribosyl)-5-amino-4-(N-succinocarboxamide)-imidazole. ATP + 1-(5-Phospho-D-ribosyl)-5-amino-4-imidazolecarboxylate + L-Aspartate <=> ADP + Orthophosphate + 1-(5'-Phosphoribosyl)-5-amino-4-(N-succinocarboxamide)-imidazole (R04591, EC 6.3.2.6). Catalysed by phosphoribosylaminoimidazole-succinocarboxamide synthase: purC (CHAB381_0847).
Step 9: 1-(5'-Phosphoribosyl)-5-amino-4-(N-succinocarboxamide)-imidazole <=> 1-(5'-Phosphoribosyl)-5-amino-4-imidazolecarboxamide. 1-(5'-Phosphoribosyl)-5-amino-4-(N-succinocarboxamide)-imidazole <=> Fumarate + 1-(5'-Phosphoribosyl)-5-amino-4-imidazolecarboxamide (R04559, EC 4.3.2.2). Catalysed by adenylosuccinate lyase: purB.
Step 10: 1-(5'-Phosphoribosyl)-5-amino-4-imidazolecarboxamide <=> 1-(5'-Phosphoribosyl)-5-formamido-4-imidazolecarboxamide. 10-Formyltetrahydrofolate + 1-(5'-Phosphoribosyl)-5-amino-4-imidazolecarboxamide <=> Tetrahydrofolate + 1-(5'-Phosphoribosyl)-5-formamido-4-imidazolecarboxamide (R04560, EC 2.1.2.3). Catalysed by phosphoribosylaminoimidazolecarboxamide formyltransferase / IMP cyclohydrolase: purH (CHAB381_0670).
Step 11: 1-(5'-Phosphoribosyl)-5-formamido-4-imidazolecarboxamide <=> IMP. IMP + H2O <=> 1-(5'-Phosphoribosyl)-5-formamido-4-imidazolecarboxamide (R01127, EC 3.5.4.10). Catalysed by phosphoribosylaminoimidazolecarboxamide formyltransferase / IMP cyclohydrolase: purH.

[Reaction sequence 37 (genes listed for only part of it)]
Step 1: UDP-N-acetyl-alpha-D-glucosamine <=> UDP-3-O-(3-hydroxytetradecanoyl)-N-acetylglucosamine. (3R)-3-Hydroxytetradecanoyl-[acyl-carrier protein] + UDP-N-acetyl-alpha-D-glucosamine <=> Acyl-carrier protein + UDP-3-O-(3-hydroxytetradecanoyl)-N-acetylglucosamine (R04567, EC 2.3.1.129). Catalysed by UDP-N-acetylglucosamine acyltransferase: lpxA (CHAB381_1354).
Step 2: UDP-3-O-(3-hydroxytetradecanoyl)-N-acetylglucosamine <=> UDP-3-O-(3-hydroxytetradecanoyl)-D-glucosamine. UDP-3-O-(3-hydroxytetradecanoyl)-N-acetylglucosamine + H2O <=> UDP-3-O-(3-hydroxytetradecanoyl)-D-glucosamine + Acetate (R04587, EC 3.5.1.108). Catalysed by UDP-3-O-[3-hydroxymyristoyl] N-acetylglucosamine deacetylase: lpxC (CHAB381_1683).
Step 3: UDP-3-O-(3-hydroxytetradecanoyl)-D-glucosamine <=> UDP-2,3-bis(3-hydroxytetradecanoyl)glucosamine. UDP-3-O-(3-hydroxytetradecanoyl)-D-glucosamine + (3R)-3-Hydroxytetradecanoyl-[acyl-carrier protein] <=> UDP-2,3-bis(3-hydroxytetradecanoyl)glucosamine + Acyl-carrier protein (R04550, EC 2.3.1.191). Catalysed by UDP-3-O-[3-hydroxymyristoyl] glucosamine N-acyltransferase: lpxD (CHAB381_1167).
Step 4: UDP-2,3-bis(3-hydroxytetradecanoyl)glucosamine <=> Lipid X. UDP-2,3-bis(3-hydroxytetradecanoyl)glucosamine + H2O <=> UMP + Lipid X (R04549, EC 3.6.1.54). Catalysed by UDP-2,3-diacylglucosamine hydrolase: CHAB381_1308.
Step 5: UDP-2,3-bis(3-hydroxytetradecanoyl)glucosamine + Lipid X <=> Lipid A disaccharide. UDP-2,3-bis(3-hydroxytetradecanoyl)glucosamine + Lipid X <=> UDP + Lipid A disaccharide (R04606, EC 2.4.1.182). Catalysed by lipid-A-disaccharide synthase: lpxB (CHAB381_1311).
Step 6: Lipid A disaccharide <=> 2,3,2'3'-Tetrakis(3-hydroxytetradecanoyl)-D-glucosaminyl-1,6-beta-D-glucosamine 1,4'-bisphosphate. ATP + Lipid A disaccharide <=> ADP + 2,3,2'3'-Tetrakis(3-hydroxytetradecanoyl)-D-glucosaminyl-1,6-beta-D-glucosamine 1,4'-bisphosphate (R04657, EC 2.7.1.130). Catalysed by tetraacyldisaccharide 4'-kinase: lpxK (CHAB381_1023).
Step 7: 2,3,2'3'-Tetrakis(3-hydroxytetradecanoyl)-D-glucosaminyl-1,6-beta-D-glucosamine 1,4'-bisphosphate <=> 3-Deoxy-D-manno-octulosonyl-lipid IV(A). 2,3,2'3'-Tetrakis(3-hydroxytetradecanoyl)-D-glucosaminyl-1,6-beta-D-glucosamine 1,4'-bisphosphate + CMP-3-deoxy-D-manno-octulosonate <=> 3-Deoxy-D-manno-octulosonyl-lipid IV(A) + CMP (R04658, EC 2.4.99.12). Catalysed by 3-deoxy-D-manno-octulosonic-acid transferase: CHAB381_0705.
Step 8: 3-Deoxy-D-manno-octulosonyl-lipid IV(A) <=> KDO2-lipid IVA. 3-Deoxy-D-manno-octulosonyl-lipid IV(A) + CMP-3-deoxy-D-manno-octulosonate <=> KDO2-lipid IVA + CMP (R05074, EC 2.4.99.13). Catalysed by 3-deoxy-D-manno-octulosonic-acid transferase: CHAB381_0705.
Step 9: KDO2-lipid IVA <=> Lauroyl-KDO2-lipid IV(A). Dodecanoyl-[acyl-carrier protein] + KDO2-lipid IVA <=> Lauroyl-KDO2-lipid IV(A) + Acyl-carrier protein (R05146, EC 2.3.1.241). Catalysed by Kdo2-lipid IVA lauroyltransferase/acyltransferase: CHAB381_0655.
Step 10: Lauroyl-KDO2-lipid IV(A) <=> KDO2-lipid A. Reaction R05075. No gene is listed for this step.

[Reaction sequence 38 (genes listed for only part of it)]
Step 1: GTP <=> 2,5-Diamino-6-(5-phospho-D-ribosylamino)pyrimidin-4(3H)-one. GTP + 4 H2O <=> Formate + 2,5-Diamino-6-(5-phospho-D-ribosylamino)pyrimidin-4(3H)-one + 2 Orthophosphate (R00425, EC 3.5.4.25). Catalysed by GTP cyclohydrolase II: ribA (CHAB381_1699); 3,4-dihydroxy 2-butanone 4-phosphate synthase / GTP cyclohydrolase II: CHAB381_1325.
Step 2: 2,5-Diamino-6-(5-phospho-D-ribosylamino)pyrimidin-4(3H)-one <=> 5-Amino-6-(5'-phosphoribosylamino)uracil. 2,5-Diamino-6-(5-phospho-D-ribosylamino)pyrimidin-4(3H)-one + H2O <=> 5-Amino-6-(5'-phosphoribosylamino)uracil + Ammonia (R03459, EC 3.5.4.26). Catalysed by diaminohydroxyphosphoribosylaminopyrimidine deaminase / 5-amino-6-(5-phosphoribosylamino)uracil reductase: ribD (CHAB381_0131).
Step 3: 5-Amino-6-(5'-phosphoribosylamino)uracil <=> 5-Amino-6-(5'-phospho-D-ribitylamino)uracil. 5-Amino-6-(5'-phospho-D-ribitylamino)uracil + NADP+ <=> 5-Amino-6-(5'-phosphoribosylamino)uracil + NADPH + H+ (R03458, EC 1.1.1.193). Catalysed by diaminohydroxyphosphoribosylaminopyrimidine deaminase / 5-amino-6-(5-phosphoribosylamino)uracil reductase: ribD.
Step 4: 5-Amino-6-(5'-phospho-D-ribitylamino)uracil <=> 5-Amino-6-(1-D-ribitylamino)uracil. Reaction R07280. No gene is listed for this step.
Step 5: New starting compound: D-Ribulose 5-phosphate <=> L-3,4-Dihydroxybutan-2-one 4-phosphate. D-Ribulose 5-phosphate <=> L-3,4-Dihydroxybutan-2-one 4-phosphate + Formate (R07281, EC 4.1.99.12). Catalysed by 3,4-dihydroxy 2-butanone 4-phosphate synthase / GTP cyclohydrolase II: CHAB381_1325.
Step 6: 5-Amino-6-(1-D-ribitylamino)uracil + L-3,4-Dihydroxybutan-2-one 4-phosphate <=> 6,7-Dimethyl-8-(D-ribityl)lumazine. 5-Amino-6-(1-D-ribitylamino)uracil + L-3,4-Dihydroxybutan-2-one 4-phosphate <=> 6,7-Dimethyl-8-(D-ribityl)lumazine + 2 H2O + Orthophosphate (R04457, EC 2.5.1.78). Catalysed by 6,7-dimethyl-8-ribityllumazine synthase: ribH (CHAB381_0029).
Step 7: 6,7-Dimethyl-8-(D-ribityl)lumazine <=> Riboflavin. 2 6,7-Dimethyl-8-(D-ribityl)lumazine <=> Riboflavin + 5-Amino-6-(1-D-ribitylamino)uracil (R00066, EC 2.5.1.9). Catalysed by riboflavin synthase: ribE (CHAB381_0712).
Step 8: Riboflavin <=> FMN. ATP + Riboflavin <=> ADP + FMN (R00549, EC 2.7.1.26). Catalysed by riboflavin kinase / FMN adenylyltransferase: ribF (CHAB381_1014).
Step 9: FMN <=> FAD. ATP + FMN <=> Diphosphate + FAD (R00161, EC 2.7.7.2). Catalysed by riboflavin kinase / FMN adenylyltransferase: ribF.

[Reaction sequence 39 (genes listed for only part of it)]
Step 1: alpha-D-Glucose <=> alpha-D-Glucose 6-phosphate. Reaction R01786 or R02189 or R09085. No gene is listed for this step.
Step 2: alpha-D-Glucose 6-phosphate <=> D-Fructose 6-phosphate (R13199, EC 5.3.1.9). Catalysed by glucose-6-phosphate isomerase: pgi (CHAB381_0522).
Step 3: D-Fructose 6-phosphate <=> D-Fructose 1,6-bisphosphate. Reaction R00756 or R05805. No gene is listed for this step.
Step 4: D-Fructose 1,6-bisphosphate <=> Glycerone phosphate + D-Glyceraldehyde 3-phosphate. Reaction R01068 (fbaA), as in step 7 of reaction sequence 7.
Step 5: Glycerone phosphate <=> D-Glyceraldehyde 3-phosphate. Reaction R01015 (tpiA), as in step 6 of reaction sequence 7.
Step 6: D-Glyceraldehyde 3-phosphate <=> 3-Phospho-D-glyceroyl phosphate. Reaction R01061 (gap), as in step 5 of reaction sequence 7.
Step 7: 3-Phospho-D-glyceroyl phosphate <=> 3-Phospho-D-glycerate. Reaction R01512 (pgk), as in step 4 of reaction sequence 7.
Step 8: 3-Phospho-D-glycerate <=> 2-Phospho-D-glycerate. Reaction R01518 (gpmI), as in step 3 of reaction sequence 7.
Step 9: 2-Phospho-D-glycerate <=> Phosphoenolpyruvate. Reaction R00658 (eno), as in step 2 of reaction sequence 7.
Step 10: Phosphoenolpyruvate <=> Pyruvate. ATP + Pyruvate <=> ADP + Phosphoenolpyruvate (R00200, EC 2.7.1.40). Catalysed by pyruvate kinase: pyk (CHAB381_1635).

[Reaction sequence 40 (genes listed for only part of it)]
Step 1: D-Glyceraldehyde 3-phosphate + Pyruvate <=> 1-Deoxy-D-xylulose 5-phosphate. Pyruvate + D-Glyceraldehyde 3-phosphate <=> 1-Deoxy-D-xylulose 5-phosphate + CO2 (R05636, EC 2.2.1.7). Catalysed by 1-deoxy-D-xylulose-5-phosphate synthase: dxs (CHAB381_1297).
Step 2: 1-Deoxy-D-xylulose 5-phosphate <=> 2-C-Methyl-D-erythritol 4-phosphate. 2-C-Methyl-D-erythritol 4-phosphate + NADP+ <=> 1-Deoxy-D-xylulose 5-phosphate + NADPH + H+ (R05688, EC 1.1.1.267). Catalysed by 1-deoxy-D-xylulose-5-phosphate reductoisomerase: dxr (CHAB381_0121).
Step 3: 2-C-Methyl-D-erythritol 4-phosphate <=> 4-(Cytidine 5'-diphospho)-2-C-methyl-D-erythritol. 2-C-Methyl-D-erythritol 4-phosphate + CTP <=> 4-(Cytidine 5'-diphospho)-2-C-methyl-D-erythritol + Diphosphate (R05633, EC 2.7.7.60). Catalysed by 2-C-methyl-D-erythritol 4-phosphate cytidylyltransferase / 2-C-methyl-D-erythritol 2,4-cyclodiphosphate synthase: CHAB381_0932.
Step 4: 4-(Cytidine 5'-diphospho)-2-C-methyl-D-erythritol <=> 2-Phospho-4-(cytidine 5'-diphospho)-2-C-methyl-D-erythritol. 4-(Cytidine 5'-diphospho)-2-C-methyl-D-erythritol + ATP <=> 2-Phospho-4-(cytidine 5'-diphospho)-2-C-methyl-D-erythritol + ADP (R05634, EC 2.7.1.148). Catalysed by 4-diphosphocytidyl-2-C-methyl-D-erythritol kinase: CHAB381_1110.
Step 5: 2-Phospho-4-(cytidine 5'-diphospho)-2-C-methyl-D-erythritol <=> 2-C-Methyl-D-erythritol 2,4-cyclodiphosphate. 2-Phospho-4-(cytidine 5'-diphospho)-2-C-methyl-D-erythritol <=> 2-C-Methyl-D-erythritol 2,4-cyclodiphosphate + CMP (R05637, EC 4.6.1.12). Catalysed by 2-C-methyl-D-erythritol 4-phosphate cytidylyltransferase / 2-C-methyl-D-erythritol 2,4-cyclodiphosphate synthase: CHAB381_0932.
Step 6: 2-C-Methyl-D-erythritol 2,4-cyclodiphosphate <=> 1-Hydroxy-2-methyl-2-butenyl 4-diphosphate. 2-C-Methyl-D-erythritol 2,4-cyclodiphosphate + 2 Reduced ferredoxin <=> 1-Hydroxy-2-methyl-2-butenyl 4-diphosphate + H2O + 2 Oxidized ferredoxin (R08689, EC 1.17.7.1). Catalysed by (E)-4-hydroxy-3-methylbut-2-enyl-diphosphate synthase: ispG (CHAB381_0996). Alternatively: 1-Hydroxy-2-methyl-2-butenyl 4-diphosphate + H2O + Oxidized flavodoxin <=> 2-C-Methyl-D-erythritol 2,4-cyclodiphosphate + Reduced flavodoxin (R10859, EC 1.17.7.3). Catalysed by (E)-4-hydroxy-3-methylbut-2-enyl-diphosphate synthase: ispG.
Step 7: 1-Hydroxy-2-methyl-2-butenyl 4-diphosphate <=> Isopentenyl diphosphate. 1-Hydroxy-2-methyl-2-butenyl 4-diphosphate + 2 Reduced ferredoxin + 2 H+ <=> Isopentenyl diphosphate + 2 Oxidized ferredoxin + H2O (R05884, EC 1.17.7.4). Catalysed by 4-hydroxy-3-methylbut-2-en-1-yl diphosphate reductase: ispH (CHAB381_0483).
Step 8: Isopentenyl diphosphate <=> Dimethylallyl diphosphate. Reaction R01123. No gene is listed for this step.

[Reaction sequence 41 (genes listed for only part of it)]
Step 1: Malonyl-[acyl-carrier protein] <=> Malonyl-[acp] methyl ester. Reaction R09543. No gene is listed for this step.
Step 2: Malonyl-[acp] methyl ester <=> 3-Ketoglutaryl-[acp] methyl ester. Malonyl-[acp] methyl ester + Malonyl-[acyl-carrier protein] <=> 3-Ketoglutaryl-[acp] methyl ester + CO2 + Acyl-carrier protein (R10115, EC 2.3.1.179). Catalysed by 3-oxoacyl-[acyl-carrier-protein] synthase II: fabF.
Step 3: 3-Ketoglutaryl-[acp] methyl ester <=> 3-Hydroxyglutaryl-[acp] methyl ester. 3-Ketoglutaryl-[acp] methyl ester + NADPH + H+ <=> 3-Hydroxyglutaryl-[acp] methyl ester + NADP+ (R10116, EC 1.1.1.100). Catalysed by 3-oxoacyl-[acyl-carrier protein] reductase: fabG.
Step 4: 3-Hydroxyglutaryl-[acp] methyl ester <=> Enoylglutaryl-[acp] methyl ester. 3-Hydroxyglutaryl-[acp] methyl ester <=> Enoylglutaryl-[acp] methyl ester + H2O (R10117, EC 4.2.1.59). Catalysed by 3-hydroxyacyl-[acyl-carrier-protein] dehydratase: fabZ.
Step 5: Enoylglutaryl-[acp] methyl ester <=> Glutaryl-[acp] methyl ester. Enoylglutaryl-[acp] methyl ester + NADPH + H+ <=> Glutaryl-[acp] methyl ester + NADP+ (R10118, EC 1.3.1.10). Catalysed by enoyl-[acyl-carrier protein] reductase I: CHAB381_0780.
Step 6: Glutaryl-[acp] methyl ester <=> 3-Ketopimeloyl-[acp] methyl ester. Glutaryl-[acp] methyl ester + Malonyl-[acyl-carrier protein] <=> 3-Ketopimeloyl-[acp] methyl ester + CO2 + Acyl-carrier protein (R10119, EC 2.3.1.179). Catalysed by 3-oxoacyl-[acyl-carrier-protein] synthase II: fabF.
Step 7: 3-Ketopimeloyl-[acp] methyl ester <=> 3-Hydroxypimeloyl-[acp] methyl ester. 3-Ketopimeloyl-[acp] methyl ester + NADPH + H+ <=> 3-Hydroxypimeloyl-[acp] methyl ester + NADP+ (R10120, EC 1.1.1.100). Catalysed by 3-oxoacyl-[acyl-carrier protein] reductase: fabG.
Step 8: 3-Hydroxypimeloyl-[acp] methyl ester <=> Enoylpimeloyl-[acp] methyl ester. 3-Hydroxypimeloyl-[acp] methyl ester <=> Enoylpimeloyl-[acp] methyl ester + H2O (R10121, EC 4.2.1.59). Catalysed by 3-hydroxyacyl-[acyl-carrier-protein] dehydratase: fabZ.
Step 9: Enoylpimeloyl-[acp] methyl ester <=> Pimeloyl-[acyl-carrier protein] methyl ester. Enoylpimeloyl-[acp] methyl ester + NADPH + H+ <=> Pimeloyl-[acyl-carrier protein] methyl ester + NADP+ (R10122, EC 1.3.1.10). Catalysed by enoyl-[acyl-carrier protein] reductase I: CHAB381_0780.
Step 10: Pimeloyl-[acyl-carrier protein] methyl ester <=> Pimeloyl-[acyl-carrier protein]. Reaction R09725. No gene is listed for this step.

[Reaction sequence 42 (genes listed for only part of it)]
Step 1: Sulfur-carrier protein <=> Adenylyl-[sulfur-carrier protein]. Sulfur-carrier protein + ATP <=> Adenylyl-[sulfur-carrier protein] + Diphosphate (R07459, EC 2.7.7.73). Catalysed by sulfur carrier protein ThiS adenylyltransferase: thiF (CHAB381_1178).
Step 2: Adenylyl-[sulfur-carrier protein] <=> Thiocarboxy-[sulfur-carrier protein]. Reaction R07461. No gene is listed for this step.
Step 3: New starting compound: L-Tyrosine <=> Iminoglycine. L-Tyrosine + S-Adenosyl-L-methionine + Reduced acceptor <=> Iminoglycine + 4-Cresol + 5'-Deoxyadenosine + L-Methionine + Acceptor (R10246, EC 4.1.99.19). Catalysed by 2-iminoacetate synthase: thiH (CHAB381_1176).
Step 4: 1-Deoxy-D-xylulose 5-phosphate + Iminoglycine + Thiocarboxy-[sulfur-carrier protein] <=> 2-[(2R,5Z)-2-Carboxy-4-methylthiazol-5(2H)-ylidene]ethyl phosphate. 1-Deoxy-D-xylulose 5-phosphate + Iminoglycine + Thiocarboxy-[sulfur-carrier protein] <=> 2-[(2R,5Z)-2-Carboxy-4-methylthiazol-5(2H)-ylidene]ethyl phosphate + Sulfur-carrier protein + 2 H2O (R10247, EC 2.8.1.10). Catalysed by thiazole synthase: thiG (CHAB381_1177).
Step 5: 2-[(2R,5Z)-2-Carboxy-4-methylthiazol-5(2H)-ylidene]ethyl phosphate <=> 2-(2-Carboxy-4-methylthiazol-5-yl)ethyl phosphate. Reaction R09977. No gene is listed for this step.
Step 6: New starting compound: Aminoimidazole ribotide <=> 4-Amino-2-methyl-5-(phosphooxymethyl)pyrimidine. Aminoimidazole ribotide + S-Adenosyl-L-methionine <=> 4-Amino-2-methyl-5-(phosphooxymethyl)pyrimidine + 5'-Deoxyadenosine + L-Methionine + Formate + CO (R03472, EC 4.1.99.17). Catalysed by phosphomethylpyrimidine synthase: thiC (CHAB381_0672).
Step 7: 4-Amino-2-methyl-5-(phosphooxymethyl)pyrimidine <=> 4-Amino-5-hydroxymethyl-2-methylpyrimidine diphosphate. ATP + 4-Amino-2-methyl-5-(phosphooxymethyl)pyrimidine <=> ADP + 4-Amino-5-hydroxymethyl-2-methylpyrimidine diphosphate (R04509, EC 2.7.4.7). Catalysed by hydroxymethylpyrimidine/phosphomethylpyrimidine kinase: thiD (CHAB381_1498).
Step 8: 4-Amino-5-hydroxymethyl-2-methylpyrimidine diphosphate + 2-(2-Carboxy-4-methylthiazol-5-yl)ethyl phosphate <=> Thiamin monophosphate. 4-Amino-5-hydroxymethyl-2-methylpyrimidine diphosphate + 2-(2-Carboxy-4-methylthiazol-5-yl)ethyl phosphate <=> Thiamin monophosphate + Diphosphate + CO2 (R10712, EC 2.5.1.3). Catalysed by thiamine-phosphate pyrophosphorylase: thiE (CHAB381_0436).
Step 9: Thiamin monophosphate <=> Thiamin diphosphate. ATP + Thiamin monophosphate <=> ADP + Thiamin diphosphate (R00617, EC 2.7.4.16). Catalysed by thiamine-monophosphate kinase: CHAB381_0702.

[Reaction sequence 43 (genes listed for only part of it)]
Step 1: L-Aspartate <=> 4-Phospho-L-aspartate. Reaction R00480 (CHAB381_0999), as in step 1 of reaction sequence 4.
Step 2: 4-Phospho-L-aspartate <=> L-Aspartate 4-semialdehyde. Reaction R02291 (asd), as in step 2 of reaction sequence 4.
Step 3: L-Aspartate 4-semialdehyde <=> L-Homoserine. Reaction R01773 (CHAB381_0217), as in step 3 of reaction sequence 12. Alternatively: Reaction R01775 (CHAB381_0217), as in step 3 of reaction sequence 12.
Step 4: L-Homoserine <=> O-Succinyl-L-homoserine. Succinyl-CoA + L-Homoserine <=> CoA + O-Succinyl-L-homoserine (R01777, EC 2.3.1.46). Catalysed by homoserine O-acetyltransferase/O-succinyltransferase: metX (CHAB381_0909).
Step 5: O-Succinyl-L-homoserine <=> L-Cystathionine. Reaction R03260. No gene is listed for this step.
Step 6: From the product of step 3: L-Homoserine <=> O-Phospho-L-homoserine. Reaction R01771 (thrB), as in step 4 of reaction sequence 12.
Step 7: O-Phospho-L-homoserine <=> L-Cystathionine. Reaction R13363. No gene is listed for this step.
Step 8: L-Cystathionine <=> L-Homocysteine. Reaction R01286. No gene is listed for this step.
Step 9: L-Homocysteine <=> L-Methionine. 5-Methyltetrahydropteroyltri-L-glutamate + L-Homocysteine <=> Tetrahydropteroyltri-L-glutamate + L-Methionine (R04405, EC 2.1.1.14). Catalysed by 5-methyltetrahydropteroyltriglutamate--homocysteine methyltransferase: CHAB381_1170.

[Reaction sequence 44]
Step 1: L-Glutamine <=> Carbamoyl phosphate. 2 ATP + L-Glutamine + HCO3- + H2O <=> 2 ADP + Orthophosphate + L-Glutamate + Carbamoyl phosphate (R00575, EC 6.3.5.5). Catalysed by carbamoyl-phosphate synthase large subunit: carB (CHAB381_1350); carbamoyl-phosphate synthase small subunit: carA (CHAB381_1365).
Step 2: Carbamoyl phosphate <=> N-Carbamoyl-L-aspartate. Carbamoyl phosphate + L-Aspartate <=> Orthophosphate + N-Carbamoyl-L-aspartate (R01397, EC 2.1.3.2). Catalysed by aspartate carbamoyltransferase catalytic subunit: pyrB (CHAB381_0964).
Step 3: N-Carbamoyl-L-aspartate <=> (S)-Dihydroorotate. (S)-Dihydroorotate + H2O <=> N-Carbamoyl-L-aspartate (R01993, EC 3.5.2.3). Catalysed by dihydroorotase: CHAB381_0965.
Step 4: (S)-Dihydroorotate <=> Orotate. (S)-Dihydroorotate + Quinone <=> Orotate + Hydroquinone (R01868, EC 1.3.5.2). Catalysed by dihydroorotate dehydrogenase: pyrD (CHAB381_0581).
Step 5: Orotate + 5-Phospho-alpha-D-ribose 1-diphosphate <=> Orotidine 5'-phosphate. Orotidine 5'-phosphate + Diphosphate <=> Orotate + 5-Phospho-alpha-D-ribose 1-diphosphate (R01870, EC 2.4.2.10). Catalysed by orotate phosphoribosyltransferase: pyrE (CHAB381_0211).
Step 6: Orotidine 5'-phosphate <=> UMP. Orotidine 5'-phosphate <=> UMP + CO2 (R00965, EC 4.1.1.23). Catalysed by orotidine-5'-phosphate decarboxylase: pyrF (CHAB381_0031).

[Reaction sequence 45 (genes listed for only part of it)]
Step 1: UDP <=> dUDP. Reaction R02018 (CHAB381_1730, CHAB381_0195), as in step 7 of reaction sequence 6.
Step 2: dUDP <=> dUTP. Reaction R02331 (CHAB381_1488), as in step 8 of reaction sequence 6.
Step 3: dUTP <=> dUMP. Reaction R02100. No gene is listed for this step.
Step 4: dUMP <=> dTMP. 5,10-Methylenetetrahydrofolate + dUMP + NADPH + H+ <=> Tetrahydrofolate + dTMP + NADP+ (R06613, EC 2.1.1.148). Catalysed by thymidylate synthase (FAD): thyX (CHAB381_1762).
Step 5: dTMP <=> dTDP. ATP + dTMP <=> ADP + dTDP (R02094, EC 2.7.4.9). Catalysed by dTMP kinase: tmk (CHAB381_0924).
Step 6: dTDP <=> dTTP. ATP + dTDP <=> ADP + dTTP (R02093, EC 2.7.4.6). Catalysed by nucleoside-diphosphate kinase: CHAB381_1488.

[Reaction sequence 46 (genes listed for only part of it)]
Step 1: L-Valine <=> 3-Methyl-2-oxobutanoic acid. Reaction R01214 (ilvE), as in step 5 of reaction sequence 2.
Step 2: 3-Methyl-2-oxobutanoic acid <=> 2-Dehydropantoate. 5,10-Methylenetetrahydrofolate + 3-Methyl-2-oxobutanoic acid + H2O <=> Tetrahydrofolate + 2-Dehydropantoate (R01226, EC 2.1.2.11). Catalysed by 3-methyl-2-oxobutanoate hydroxymethyltransferase: panB (CHAB381_0735).
Step 3: 2-Dehydropantoate <=> (R)-Pantoate. Reaction R02472. No gene is listed for this step.
Step 4: New starting compound: L-Aspartate <=> beta-Alanine. L-Aspartate <=> beta-Alanine + CO2 (R00489, EC 4.1.1.11). Catalysed by aspartate 1-decarboxylase: panD (CHAB381_0199).
Step 5: (R)-Pantoate + beta-Alanine <=> Pantothenate. ATP + (R)-Pantoate + beta-Alanine <=> AMP + Diphosphate + Pantothenate (R02473, EC 6.3.2.1). Catalysed by pantoate--beta-alanine ligase: panC (CHAB381_0501).

[Reaction sequence 47 (genes listed for only part of it)]
Step 1: D-Erythrose 4-phosphate <=> 4-Phospho-D-erythronate. Reaction R01825. No gene is listed for this step.
Step 2: 4-Phospho-D-erythronate <=> 2-Oxo-3-hydroxy-4-phosphobutanoate. Reaction R04210. No gene is listed for this step.
Step 3: 2-Oxo-3-hydroxy-4-phosphobutanoate <=> O-Phospho-4-hydroxy-L-threonine. O-Phospho-4-hydroxy-L-threonine + 2-Oxoglutarate <=> 2-Oxo-3-hydroxy-4-phosphobutanoate + L-Glutamate (R05085, EC 2.6.1.52). Catalysed by phosphoserine aminotransferase: serC.
Step 4: O-Phospho-4-hydroxy-L-threonine <=> 2-Amino-3-oxo-4-phosphonooxybutyrate. O-Phospho-4-hydroxy-L-threonine + NAD+ <=> 2-Amino-3-oxo-4-phosphonooxybutyrate + NADH + H+ (R05681, EC 1.1.1.262). Catalysed by 4-hydroxythreonine-4-phosphate dehydrogenase: pdxA (CHAB381_1715).
Step 5: 2-Amino-3-oxo-4-phosphonooxybutyrate <=> 3-Amino-2-oxopropyl phosphate. 2-Amino-3-oxo-4-phosphonooxybutyrate <=> 3-Amino-2-oxopropyl phosphate + CO2 (R07406, EC 1.1.1.262). Catalysed by 4-hydroxythreonine-4-phosphate dehydrogenase: pdxA.
Step 6: 3-Amino-2-oxopropyl phosphate <=> Pyridoxine phosphate. 3-Amino-2-oxopropyl phosphate + 1-Deoxy-D-xylulose 5-phosphate <=> Pyridoxine phosphate + Orthophosphate + 2 H2O (R05838, EC 2.6.99.2). Catalysed by pyridoxine 5-phosphate synthase: pdxJ (CHAB381_1714).
Step 7: Pyridoxine phosphate <=> Pyridoxal phosphate. Reaction R00278. No gene is listed for this step.

[Reaction sequence 48 (genes listed for only part of it)]
Step 1: AMP <=> IMP. Reaction R00181. No gene is listed for this step.
Step 2: IMP <=> Inosine. IMP + H2O <=> Inosine + Orthophosphate (R01126, EC 3.1.3.5). Catalysed by 5'/3'-nucleotidase: surE (CHAB381_1313).
Step 3: From the substrate of step 1: AMP <=> Adenosine. AMP + H2O <=> Adenosine + Orthophosphate (R00183, EC 3.1.3.5). Catalysed by 5'/3'-nucleotidase: surE.
Step 4: Adenosine <=> Inosine. Adenosine + H2O <=> Inosine + Ammonia (R01560, EC 3.5.4.4). Catalysed by purine-nucleoside/S-methyl-5'-thioadenosine phosphorylase / adenosine deaminase: CHAB381_0713.
Step 5: Inosine <=> Hypoxanthine. Inosine + Orthophosphate <=> Hypoxanthine + alpha-D-Ribose 1-phosphate (R01863, EC 2.4.2.1). Catalysed by purine-nucleoside/S-methyl-5'-thioadenosine phosphorylase / adenosine deaminase: CHAB381_0713.
Step 6: Hypoxanthine <=> Xanthine. Reaction R01768 or R01769. No gene is listed for this step.
Step 7: Xanthine <=> Urate. Reaction R02103 or R02107. No gene is listed for this step.

[Reaction sequence 49 (genes listed for only part of it)]
Step 1: Chorismate <=> Anthranilate. Reaction R00985 or R00986. No gene is listed for this step.
Step 2: Anthranilate <=> N-(5-Phospho-D-ribosyl)anthranilate. Reaction R01073. No gene is listed for this step.
Step 3: N-(5-Phospho-D-ribosyl)anthranilate <=> 1-(2-Carboxyphenylamino)-1-deoxy-D-ribulose 5-phosphate (R03509, EC 5.3.1.24). Catalysed by phosphoribosylanthranilate isomerase: trpF (CHAB381_1273).
Step 4: 1-(2-Carboxyphenylamino)-1-deoxy-D-ribulose 5-phosphate <=> Indoleglycerol phosphate. 1-(2-Carboxyphenylamino)-1-deoxy-D-ribulose 5-phosphate <=> Indoleglycerol phosphate + CO2 + H2O (R03508, EC 4.1.1.48). Catalysed by indole-3-glycerol phosphate synthase: trpC (CHAB381_1323).
Step 5: Indoleglycerol phosphate <=> L-Tryptophan. L-Serine + Indoleglycerol phosphate <=> L-Tryptophan + D-Glyceraldehyde 3-phosphate + H2O (R02722, EC 4.2.1.20). Catalysed by tryptophan synthase alpha chain: trpA (CHAB381_1275); tryptophan synthase beta chain: trpB (CHAB381_1274).

[Reaction sequence 50]
Step 1: Chorismate <=> Prephenate (R01715, EC 5.4.99.5). Catalysed by chorismate mutase / prephenate dehydratase: pheA (CHAB381_1299).
Step 2: Prephenate <=> 3-(4-Hydroxyphenyl)pyruvate. Prephenate + NAD+ <=> 3-(4-Hydroxyphenyl)pyruvate + CO2 + NADH + H+ (R01728, EC 1.3.1.12). Catalysed by prephenate dehydrogenase: CHAB381_1685.
Step 3: 3-(4-Hydroxyphenyl)pyruvate <=> L-Tyrosine. L-Tyrosine + 2-Oxoglutarate <=> 3-(4-Hydroxyphenyl)pyruvate + L-Glutamate (R00734, EC 2.6.1.1, 2.6.1.9). Catalysed by aspartate aminotransferase: CHAB381_0928; histidinol-phosphate aminotransferase: hisC.

[Reaction sequence 51]
Step 1: Dimethylallyl diphosphate + Isopentenyl diphosphate <=> Geranyl diphosphate. Dimethylallyl diphosphate + Isopentenyl diphosphate <=> Diphosphate + Geranyl diphosphate (R01658, EC 2.5.1.1). Catalysed by geranylgeranyl diphosphate synthase, type II: CHAB381_0201.
Step 2: Geranyl diphosphate + Isopentenyl diphosphate <=> trans,trans-Farnesyl diphosphate. Geranyl diphosphate + Isopentenyl diphosphate <=> Diphosphate + trans,trans-Farnesyl diphosphate (R02003, EC 2.5.1.10). Catalysed by geranylgeranyl diphosphate synthase, type II: CHAB381_0201.
Step 3: trans,trans-Farnesyl diphosphate + Isopentenyl diphosphate <=> Geranylgeranyl diphosphate. trans,trans-Farnesyl diphosphate + Isopentenyl diphosphate <=> Diphosphate + Geranylgeranyl diphosphate (R02061, EC 2.5.1.29). Catalysed by geranylgeranyl diphosphate synthase, type II: CHAB381_0201.

[Reaction sequence 52 (genes listed for only part of it)]
Step 1: Tetrahydrofolate <=> 5,10-Methylenetetrahydrofolate. 5,10-Methylenetetrahydrofolate + Glycine + H2O <=> Tetrahydrofolate + L-Serine (R00945, EC 2.1.2.1). Catalysed by glycine hydroxymethyltransferase: glyA (CHAB381_1647).
Step 2: 5,10-Methylenetetrahydrofolate <=> 5,10-Methenyltetrahydrofolate. 5,10-Methylenetetrahydrofolate + NADP+ <=> 5,10-Methenyltetrahydrofolate + NADPH (R01220, EC 1.5.1.5). Catalysed by methylenetetrahydrofolate dehydrogenase (NADP+) / methenyltetrahydrofolate cyclohydrolase: CHAB381_1036.
Step 3: 5,10-Methenyltetrahydrofolate <=> 10-Formyltetrahydrofolate. 5,10-Methenyltetrahydrofolate + H2O <=> 10-Formyltetrahydrofolate + H+ (R01655, EC 3.5.4.9). Catalysed by methylenetetrahydrofolate dehydrogenase (NADP+) / methenyltetrahydrofolate cyclohydrolase: CHAB381_1036.
Step 4: 10-Formyltetrahydrofolate <=> Tetrahydrofolate. Reaction R00943. No gene is listed for this step.

[Reaction sequence 53 (genes listed for only part of it)]
Step 1: Pyruvate <=> (R)-2-Methylmalate. Reaction R07399. No gene is listed for this step.
Step 2: (R)-2-Methylmalate <=> 2-Methylmaleate. (R)-2-Methylmalate <=> 2-Methylmaleate + H2O (R03896, EC 4.2.1.35). Catalysed by 3-isopropylmalate/(R)-2-methylmalate dehydratase large subunit: leuC; 3-isopropylmalate/(R)-2-methylmalate dehydratase small subunit: CHAB381_1265.
Step 3: 2-Methylmaleate <=> D-erythro-3-Methylmalate. 2-Methylmaleate + H2O <=> D-erythro-3-Methylmalate (R03898, EC 4.2.1.35). Catalysed by 3-isopropylmalate/(R)-2-methylmalate dehydratase large subunit: leuC; 3-isopropylmalate/(R)-2-methylmalate dehydratase small subunit: CHAB381_1265.
Step 4: D-erythro-3-Methylmalate <=> 2-Oxobutanoate. 2-Oxobutanoate + CO2 + NADH + H+ <=> D-erythro-3-Methylmalate + NAD+ (R00994, EC 1.1.1.85). Catalysed by 3-isopropylmalate dehydrogenase: leuB.

[Reaction sequence 54 (genes listed for only part of it)]
Step 1: 5-(2-Hydroxyethyl)-4-methylthiazole <=> 4-Methyl-5-(2-phosphooxyethyl)thiazole. Reaction R04448. No gene is listed for this step.
Step 2: New starting compound: 4-Amino-5-hydroxymethyl-2-methylpyrimidine <=> 4-Amino-2-methyl-5-(phosphooxymethyl)pyrimidine. ATP + 4-Amino-5-hydroxymethyl-2-methylpyrimidine <=> ADP + 4-Amino-2-methyl-5-(phosphooxymethyl)pyrimidine (R03471, EC 2.7.1.49). Catalysed by hydroxymethylpyrimidine/phosphomethylpyrimidine kinase: thiD.

The pathway described above: Metabolic pathways - Campylobacter hominis
KEGG pathway cha01100
